One subsystem of Suppl1_candida_albicans_GSMM (mohammadmirhakkak/Calbicans_LRhamnosus_EpithelialCells_Interaction), a genome-scale metabolic model of an organism or community that the file does not name: 19 reactions.
The model file names no subsystems; reactions are grouped by the subsystem or pathway that their identifiers have in BiGG, VMH, KEGG or MetaCyc, so a group may be only a fragment of its pathway.

reaction | equation | compartment | EC | gene rule | PMID
6-thioinosine 5'-monophosphate:diphosphate phospho-D-ribosyltransferase | 5-phospho-alpha-D-ribose 1-diphosphate + 1,7-Dihydro-6H-purine-6-thione <=> diphosphate + 6-Thioinosine-5'-monophosphate | cytosol | - | - | -
inosine triphosphate pyrophosphatase | H2O + 6-Mercaptopurine ribonucleoside triphosphate <=> diphosphate + 6-Thioinosine-5'-monophosphate | cytosol | - | - | -
6-thioinosine 5'-monophosphate:NAD+ oxidoreductase | H2O + NAD(+) + 6-Thioinosine-5'-monophosphate <=> NADH + 6-Thioxanthine 5'-monophosphate | cytosol | - | - | -
6-thioxanthine 5'-monophosphate:L-glutamine amido-ligase (AMP-forming) | H2O + ATP + L-glutamine + 6-Thioxanthine 5'-monophosphate <=> diphosphate + AMP + L-glutamate + 6-Thioguanosine monophosphate | cytosol | - | - | -
6-thioguanosine monophosphate:diphosphate phospho-D-ribosyltransferase | 5-phospho-alpha-D-ribose 1-diphosphate + Thioguanine <=> diphosphate + 6-Thioguanosine monophosphate | cytosol | - | - | -
5,6-dihydro-5-fluorouracil:NADP+ 5-oxidoreductase | NADP(+) + 5,6-Dihydro-5-fluorouracil => NADPH + 5-fluorouracil | cytosol | - | - | -
5-fluorodeoxyuridine:phosphate deoxy-alpha-D-ribosyltransferase | 2-Deoxy-D-ribose 1-phosphate + 5-fluorouracil <=> phosphate + 5-Fluorodeoxyuridine | cytosol | - | - | -
ATP:5-fluorodeoxyuridine 5'-phosphotransferase | ATP + 5-Fluorodeoxyuridine <=> ADP + 5-Fluorodeoxyuridine monophosphate | cytosol | - | - | -
5-fluorouridine:phosphate alpha-D-ribosyltransferase | alpha-D-ribose 1-phosphate + 5-fluorouracil <=> phosphate + 5-fluorouridine | cytosol | - | - | -
ATP:5-fluorouridine 5'-phosphotransferase | ATP + 5-fluorouridine => ADP + 5-Fluorouridine monophosphate | cytosol | - | - | -
5'-deoxy-5-fluorouridine:phosphate deoxy-alpha-D-ribosyltransferase | 5-fluorouracil + 5-Deoxy-alpha-D-ribose-1-phosphate => phosphate + 5'-Deoxy-5-fluorouridine | cytosol | - | - | -
rxn12028 | H2O + Irinotecan => SN-38 + [1,4'-Bipiperidine]-1'-carboxylic acid | cytosol | - | - | -
rxn11787 | UDP-alpha-D-glucuronate + SN-38 <=> UDP + SN-38G | cytosol | - | - | -
capecitabine hydrolase | H2O + (1-(5-Deoxy-beta-D-ribofuranosyl)-5-fluoro-1,2-dihydro-2-oxo-4-pyrimidinyl)-carbamic acid pentyl ester <=> CO2 + 5'-Deoxy-5-fluorocytidine + 1-pentanol | cytosol | - | - | -
5'-deoxy-5-fluorocytidine aminohydrolase | H2O + 5'-Deoxy-5-fluorocytidine => NH3 + 5'-Deoxy-5-fluorouridine | cytosol | - | - | -
S-adenosyl-L-methionine:6-mercaptopurin S-methyltransferase | S-adenosyl-L-methionine + 1,7-Dihydro-6H-purine-6-thione <=> S-adenosyl-L-homocysteine + 6-Methylmercaptopurine | cytosol | - | - | -
6-methylthiopurine 5'-monophosphate ribonucleotide:diphosphate phospho-D-ribosyltransferase | 5-phospho-alpha-D-ribose 1-diphosphate + 6-Methylmercaptopurine => diphosphate + 6-Methylthioinosine-5'-monophosphate | cytosol | - | - | -
rxn12030 | H2O + NPC => SN-38 + 4-Amino-1-piperidinecarboxylic acid | cytosol | - | - | -
5,6-dihydro-5-fluorouracil amidohydrolase | H2O + 5,6-Dihydro-5-fluorouracil <=> 2-Fluoro-3-ureidopropionic acid | cytosol | - | - | -

Subsystem: Drug metabolism - other enzymes